# De Novo Triacylglycerol Biosynthesis TG(15:0/18:3(9Z,12Z,15Z)/20:5(5Z,8Z,11Z,14Z,17Z)) (SMP0017481, PW018356)

Organism: Homo sapiens
Category: Metabolite Pathway / Metabolic

## Summary
A triglyceride (TG, triacylglycerol, TAG, or triacylglyceride) is an ester derived from glycerol and three fatty acids. Triglycerides are the main constituents of body fat in humans and other animals, as well as vegetable fat. They are also present in the blood to enable the bidirectional transference of adipose fat and blood glucose from the liver, and are a major component of human skin oils. (Wikipedia) De novo biosynthesis of triglycerides is also known as the phosphatidic acid pathway, and it is mainly associated with the liver and adipose tissue. All membrane-localized enzymes are coloured dark green in the image. First, dihydroxyacetone phosphate (or glycerone phosphate) from glycolysis is used by the cytosolic enzyme glycerol-3-phosphate dehydrogenase [NAD(+)] to synthesize sn-glycerol 3-phosphate. Second, the mitochondrial outer membrane enzyme glycerol-3-phosphate acyltransferase esterifies an acyl-group to the sn-1 position of sn-glycerol 3-phosphate to form 1-acyl-sn-glycerol 3-phosphate (lysophosphatidic acid or LPA). The next three steps are localized to the endoplasmic reticulum membrane. The enzyme 1-acyl-sn-glycerol-3-phosphate acyltransferase converts LPA into phosphatidic acid (1,2-diacyl-sn-glycerol 3-phosphate) by esterifying an acyl-group to the sn-2 position of the glycerol backbone. Next, magnesium-dependent phosphatidate phosphatase catalyzes the conversion of phosphatidic acid into diacylglycerol. Last, the enzyme diacylglycerol O-acyltransferase synthesizes triacylglycerol from diacylglycerol and a fatty acyl-CoA.

## Reactions
1. NADH + Dihydroxyacetone phosphate + Hydrogen Ion => NAD + Glycerol 3-phosphate; catalyst: Glycerol-3-phosphate dehydrogenase [NAD(+)], cytoplasmic (GPD1)
2. Pentadecanoyl-CoA + Glycerol 3-phosphate => Coenzyme A + LPA(15:0/0:0); catalyst: Glycerol-3-phosphate acyltransferase 1, mitochondrial (GPAM)
3. alpha-Linolenoyl-CoA + LPA(15:0/0:0) => Coenzyme A + PA(15:0/18:3(9Z,12Z,15Z)); catalyst: 1-acyl-sn-glycerol-3-phosphate acyltransferase alpha (AGPAT1)
4. Water + PA(15:0/18:3(9Z,12Z,15Z)) => DG(15:0/18:3(9Z,12Z,15Z)/0:0) + Phosphate; catalyst: Phosphatidate phosphatase LPIN1 (LPIN1)
5. Eicosapentaenoyl-CoA + DG(15:0/18:3(9Z,12Z,15Z)/0:0) => Coenzyme A + TG(15:0/18:3(9Z,12Z,15Z)/20:5(5Z,8Z,11Z,14Z,17Z)); catalyst: Diacylglycerol O-acyltransferase 1 (DGAT1)

## Linked pathways
Glycolysis via Dihydroxyacetone phosphate

## Proteins
Glycerol-3-phosphate acyltransferase 1, mitochondrial (GPAM, Q9HCL2); Glycerol-3-phosphate dehydrogenase [NAD(+)], cytoplasmic (GPD1, P21695); 1-acyl-sn-glycerol-3-phosphate acyltransferase alpha (AGPAT1, Q99943); Diacylglycerol O-acyltransferase 1 (DGAT1, O75907); Phosphatidate phosphatase LPIN1 (LPIN1, Q14693)

## Metabolites
Coenzyme A; DG(15:0/18:3(9Z,12Z,15Z)/0:0); Dihydroxyacetone phosphate; Eicosapentaenoyl-CoA; Glycerol 3-phosphate; Hydrogen Ion; LPA(15:0/0:0); NAD; NADH; PA(15:0/18:3(9Z,12Z,15Z)); Pentadecanoyl-CoA; Phosphate; TG(15:0/18:3(9Z,12Z,15Z)/20:5(5Z,8Z,11Z,14Z,17Z)); Water; alpha-Linolenoyl-CoA

## References
PMID 18238778, PMID 21873652, PMID 16214399, PMID 8944226, PMID 24549054, PMID 7772607, PMID 14702039, PMID 17974005